AGORA2 Escherichia coli KTE226: Fatty acid oxidation
Organism: Escherichia coli KTE226
22 reactions and 24 genes.

reaction | equation | compartment | EC | gene rule | PMID
acetyl-CoA C-acyltransferase (butanoyl-CoA) (r) | Acetyl-CoA + Butanoyl-CoA <-> 3-Oxohexanoyl-CoA + CoA | cytosol | 2.3.1.16 | (A17Q_RS00180 or WP_000438745.1 or A17Q_RS08070 or WP_000531944.1) or (A17Q_RS08070 or A17Q_RS00180 or A17Q_RS08620 or WP_000786563.1 or A17Q_RS05855 or WP_000656011.1) | -
acetyl-CoA C-acyltransferase (hexanoyl-CoA) (r) | Acetyl-CoA + Hexanoyl-CoA (n-C6:0CoA) <-> 3-Oxooctanoyl-CoA + CoA | cytosol | 2.3.1.16 | WP_000531944.1 or A17Q_RS08070 or WP_000438745.1 or A17Q_RS00180 | -
acetyl-CoA C-acyltransferase (octanoyl-CoA) (r) | Acetyl-CoA + Octanoyl-CoA (n-C8:0CoA) <-> 3-Oxodecanoyl-CoA + CoA | cytosol | 2.3.1.16 | WP_000531944.1 or A17Q_RS08070 or WP_000438745.1 or A17Q_RS00180 | -
acetyl-CoA C-acyltransferase (decanoyl-CoA) (r) | Acetyl-CoA + Decanoyl-CoA (n-C10:0CoA) <-> 3-Oxododecanoyl-CoA + CoA | cytosol | 2.3.1.16 | WP_000438745.1 or A17Q_RS00180 or A17Q_RS08070 or WP_000531944.1 | -
acetyl-CoA C-acyltransferase (dodecanoyl-CoA) (r) | Acetyl-CoA + Dodecanoyl-CoA (n-C12:0CoA) <-> 3-Oxotetradecanoyl-CoA + CoA | cytosol | 2.3.1.16 | A17Q_RS08070 or WP_000438745.1 or A17Q_RS00180 or WP_000531944.1 | -
acetyl-CoA C-acyltransferase (tetradecanoyl-CoA) (r) | Acetyl-CoA + Tetradecanoyl-CoA (n-C14:0CoA) <-> 3-oxopalmitoyl-CoA(4-) + CoA | cytosol | 2.3.1.16 | WP_000531944.1 or WP_000438745.1 or A17Q_RS00180 or A17Q_RS08070 | -
O-Acylcarnitine acylhydrolase | H2O + O-Acylcarnitine <-> R total + L-Carnitine + H+ | cytosol | - | A17Q_RS16720 or WP_000815434.1 | -
crotonobetainyl-CoA: carnitine CoA transferase | L-Carnitine + crotonobetainyl-CoA <-> L-Carnitinyl-CoA + crotonobetaine | cytosol | 2.8.3.21 | A17Q_RS22850 | -
Butyrobetainyl-CoA conversion to crotonobetainyl-CoA | gamma-butyrobetainyl-CoA + NAD+ <-> crotonobetainyl-CoA + H+ + NADH | cytosol | - | - | -
Acylcoa Hydrolase, Cis, Cis-11, 14-Eicosadienoyl Coenzyme A | cis,cis-11,14-eicosadienoyl-CoA + H2O -> CoA + Cis,Cis-11,14-Eicosadienoic Acid + H+ | cytosol | - | A17Q_RS09055 or A17Q_RS18415 | -
(13Z,16Z)-Docosadi-13,16-enoyl-CoA hydrolase | (13Z,16Z)-Docosadi-13,16-enoyl-CoA + H2O <-> CoA + 13,16-Docosadienoic acid + 2 H+ | cytosol | - | A17Q_RS09055 or A17Q_RS18415 | -
fatty-acyl-ACP hydrolase | H2O + Octanoyl-ACP (n-C8:0ACP) -> acyl carrier protein + H+ + octanoate (n-C8:0) | cytosol | 3.1.2.21 | A17Q_RS18415 or A17Q_RS09055 | -
Acetyl Coenzyme A Acp Transacylase | acyl carrier protein + Acetyl-CoA <-> Acetyl-ACP + CoA | cytosol | 2.3.1.38 | A17Q_RS14710 and A17Q_RS14690 | -
fatty-acyl-ACP hydrolase | Decanoyl-ACP (n-C10:0ACP) + H2O <-> acyl carrier protein + caprate + H+ | cytosol | - | A17Q_RS18415 or A17Q_RS09055 | -
Malonyl Coenzyme A-Acp Transacylase | acyl carrier protein + Malonyl-CoA <-> CoA + Malonyl-[acyl-carrier protein] | cytosol | 2.3.1.85 | A17Q_RS14705 or A17Q_RS10110 | -
(3S)-3-Hydroxyacyl-CoA:NAD+ oxidoreductase | (S)-3-Hydroxyacyl-CoA + NAD+ <-> 3-Oxoacyl-CoA + H+ + NADH | cytosol | - | A17Q_RS08075 or A17Q_RS00175 | -
(S)-3-Hydroxybutanoyl-CoA:NADP+ oxidoreductase | 3-Hydroxybutanoyl-CoA + NADP+ <-> Acetoacetyl-CoA + 2 H+ + NADPH | cytosol | - | WP_000982270.1 | -
Palmitoyl Coenzyme A Hydrolase | clupanodonyl CoA + H2O -> clupanodonic acid + CoA + H+ | cytosol | 3.1.2.2 | A17Q_RS09055 or A17Q_RS18415 | -
Palmitoyl Coenzyme A Hydrolase | 11Z,14Z,17Z-Eicosatrienoyl Coenzyme A + H2O -> 11,14,17-Eicosatrienoic acid + CoA + H+ | cytosol | 3.1.2.2 | A17Q_RS09055 or A17Q_RS18415 | -
Palmitoyl Coenzyme A Hydrolase | adrenyl coenzyme A + H2O -> adrenic acid + CoA + H+ | cytosol | 3.1.2.2 | A17Q_RS18415 or A17Q_RS09055 | -
Palmitoyl-CoA:retinol O-acyltransferase | O2 + Palmitoyl-CoA (n-C16:0CoA) + All-trans-Retinol -> Retinyl Palmitate + CoA + H2O | cytosol | - | A17Q_RS08280 or WP_000584522.1 or WP_000086709.1 | -
(5-Glutamyl)-Peptide:Amino-Acid 5-Glutamyltransferase Arachidonic Acid Metabolism | H2O + leukotriene C4(2-) <-> L-glutamate + Leukotriene D4 | cytosol | 3.4.19.14 | WP_000513800.1 | -